One subsystem of Arabidopsis_thaliana_SEED_model (SysBioInra/RBApy), a genome-scale metabolic model of Arabidopsis thaliana: 59 reactions and 32 genes.
The model file names no subsystems; reactions are grouped by the subsystem or pathway that their identifiers have in BiGG, VMH, KEGG or MetaCyc, so a group may be only a fragment of its pathway.

reaction | equation | compartment | EC | gene rule | PMID
UDP phosphohydrolase | H2O + UDP → Phosphate + 2 H+ + UMP | cytosol_0 | 3.6.1.5, 3.6.1.6 | APY2 [AT5G18280.2] or APY1 [AT3G04080.1] | -
ATP UMP phosphotransferase | ATP + H+ + UMP ⇌ ADP + UDP | cytosol_0 | 2.7.4.14, 2.7.4.22, 2.7.4.4 | PYR6 [AT5G26667.1] | -
Uridine 5'-monophosphate phosphohydrolase | H2O + UMP ⇌ Phosphate + Uridine | cytosol_0 | 3.1.3.5 | AT4G14930 [AT4G14930.1] or AT1G72880 [AT1G72880.2] or AT2G38680 [AT2G38680.1] | -
Uridine ribohydrolase | H2O + Uridine ⇌ Uracil + beta-D-Ribofuranose | cytosol_0 | 3.2.2.3 | URH1 [AT2G36310.1] | -
UDP phosphohydrolase g0 | H2O + UDP → Phosphate + 2 H+ + UMP | Golgi_0 | 3.6.1.5, 3.6.1.6 | APY2 [AT5G18280.2] or APY1 [AT3G04080.1] | -
ATP UDP phosphotransferase | ATP + UDP ⇌ ADP + UTP | cytosol_0 | 2.7.4.6 | NDPK2 [AT5G63310.1] or NDPK3 [AT4G11010.1] or AT4G23895 [AT4G23895.1] or NDPK1 [AT4G09320.1] or AT4G23900 [AT4G23900.1] | -
UTP phosphohydrolase | H2O + UTP → Phosphate + UDP + H+ | cytosol_0 | 3.6.1.15, 3.6.1.39, 3.6.1.5 | APY2 [AT5G18280.2] or APY1 [AT3G04080.1] | -
UTP L glutamine amido ligase ADP forming | H2O + ATP + L-Glutamine + UTP → ADP + Phosphate + L-Glutamate + CTP + 2 H+ | cytosol_0 | 6.3.4.2 | AT4G20320 [AT4G20320.1] or emb2742 [AT3G12670.1] or AT4G02120 [AT4G02120.1] or AT2G34890 [AT2G34890.1] or AT1G30820 [AT1G30820.1] | -
CTP phosphohydrolase | H2O + CTP → Phosphate + H+ + CDP | cytosol_0 | 3.6.1.15, 3.6.1.5 | APY2 [AT5G18280.2] or APY1 [AT3G04080.1] | -
ATP:CMP phosphotransferase | ATP + CMP + H+ ⇌ ADP + CDP | cytosol_0 | 2.7.4.14, 2.7.4.25 | PYR6 [AT5G26667.1] | -
CDP phosphohydrolase | H2O + CDP → Phosphate + CMP + 2 H+ | cytosol_0 | 3.6.1.5, 3.6.1.6 | APY2 [AT5G18280.2] or APY1 [AT3G04080.1] | -
ATP CDP phosphotransferase | ATP + CDP ⇌ ADP + CTP | cytosol_0 | 2.7.4.6 | NDPK2 [AT5G63310.1] or NDPK3 [AT4G11010.1] or AT4G23895 [AT4G23895.1] or NDPK1 [AT4G09320.1] or AT4G23900 [AT4G23900.1] | -
ATP UDP phosphotransferase d0 | ATP + UDP ⇌ ADP + UTP | stroma_0 | 2.7.4.6 | NDPK2 [AT5G63310.1] or NDPK3 [AT4G11010.1] or AT4G23895 [AT4G23895.1] or NDPK1 [AT4G09320.1] or AT4G23900 [AT4G23900.1] | -
ATP UDP phosphotransferase m0 | ATP + UDP ⇌ ADP + UTP | mitochondria_0 | 2.7.4.6 | NDPK2 [AT5G63310.1] or NDPK3 [AT4G11010.1] or AT4G23895 [AT4G23895.1] or NDPK1 [AT4G09320.1] or AT4G23900 [AT4G23900.1] | -
ATP UDP phosphotransferase n0 | ATP + UDP ⇌ ADP + UTP | nucleus_0 | 2.7.4.6 | NDPK2 [AT5G63310.1] or NDPK3 [AT4G11010.1] or AT4G23895 [AT4G23895.1] or NDPK1 [AT4G09320.1] or AT4G23900 [AT4G23900.1] | -
ATP UDP phosphotransferase x0 | ATP + UDP ⇌ ADP + UTP | peroxisome_0 | 2.7.4.6 | NDPK2 [AT5G63310.1] or NDPK3 [AT4G11010.1] or AT4G23895 [AT4G23895.1] or NDPK1 [AT4G09320.1] or AT4G23900 [AT4G23900.1] | -
UTP phosphohydrolase g0 | H2O + UTP → Phosphate + UDP + H+ | Golgi_0 | 3.6.1.15, 3.6.1.39, 3.6.1.5 | APY2 [AT5G18280.2] or APY1 [AT3G04080.1] | -
Cytidine-5'-monophosphate phosphohydrolase | H2O + CMP ⇌ Phosphate + Cytidine | cytosol_0 | 3.1.3.5, 3.1.3.91 | AT4G14930 [AT4G14930.1] or AT1G72880 [AT1G72880.2] or AT2G38680 [AT2G38680.1] | -
CTP phosphohydrolase g0 | H2O + CTP → Phosphate + H+ + CDP | Golgi_0 | 3.6.1.15, 3.6.1.5 | APY2 [AT5G18280.2] or APY1 [AT3G04080.1] | -
CDP phosphohydrolase g0 | H2O + CDP → Phosphate + CMP + 2 H+ | Golgi_0 | 3.6.1.5, 3.6.1.6 | APY2 [AT5G18280.2] or APY1 [AT3G04080.1] | -
ATP CDP phosphotransferase d0 | ATP + CDP ⇌ ADP + CTP | stroma_0 | 2.7.4.6 | NDPK2 [AT5G63310.1] or NDPK3 [AT4G11010.1] or AT4G23895 [AT4G23895.1] or NDPK1 [AT4G09320.1] or AT4G23900 [AT4G23900.1] | -
ATP CDP phosphotransferase m0 | ATP + CDP ⇌ ADP + CTP | mitochondria_0 | 2.7.4.6 | NDPK2 [AT5G63310.1] or NDPK3 [AT4G11010.1] or AT4G23895 [AT4G23895.1] or NDPK1 [AT4G09320.1] or AT4G23900 [AT4G23900.1] | -
ATP CDP phosphotransferase n0 | ATP + CDP ⇌ ADP + CTP | nucleus_0 | 2.7.4.6 | NDPK2 [AT5G63310.1] or NDPK3 [AT4G11010.1] or AT4G23895 [AT4G23895.1] or NDPK1 [AT4G09320.1] or AT4G23900 [AT4G23900.1] | -
ATP CDP phosphotransferase x0 | ATP + CDP ⇌ ADP + CTP | peroxisome_0 | 2.7.4.6 | NDPK2 [AT5G63310.1] or NDPK3 [AT4G11010.1] or AT4G23895 [AT4G23895.1] or NDPK1 [AT4G09320.1] or AT4G23900 [AT4G23900.1] | -
hydrogen carbonate L glutamine amido ligase ADP forming carbamate phosphorylating d0 | H2O + 2 ATP + L-Glutamine + H2CO3 → 2 ADP + Phosphate + L-Glutamate + 2 H+ + Carbamoylphosphate | stroma_0 | 6.3.5.5 | CARB [AT1G29900.1] or CARA [AT3G27740.1] | -
Carbamoyl-phosphate:L-aspartate carbamoyltransferase | L-Aspartate + Carbamoylphosphate ⇌ Phosphate + H+ + N-Carbamoyl-L-aspartate | stroma_0 | 2.1.3.2 | PYRB [AT3G20330.1] | -
(S)-Dihydroorotate amidohydrolase | H2O + S-Dihydroorotate ⇌ H+ + N-Carbamoyl-L-aspartate | stroma_0 | 3.5.2.3 | PYR4 [AT4G22930.1] | -
5,6-Dihydrouracil:NADP+ oxidoreductase | NADP + Hydrouracil ⇌ NADPH + H+ + Uracil | stroma_0 | 1.3.1.2 | PYD1 [AT3G17810.1] | -
UMP diphosphate phospho alpha D ribosyltransferase d0 | Uracil + PRPP → PPi + H+ + UMP | stroma_0 | 2.4.2.9 | UPP [AT3G53900.2] | -
dCMP aminohydrolase | H2O + H+ + dCMP → NH3 + dUMP | cytosol_0 | 3.5.4.12 | AT3G48540 [AT3G48540.1] | -
5,10-Methylenetetrahydrofolate:dUMP C-methyltransferase | 5-10-Methylenetetrahydrofolate + dUMP → dTMP + Dihydrofolate | cytosol_0 | 2.1.1.45 | THY-2 [AT4G34570.1] or AT2G21550 [AT2G21550.1] or THY-1 [AT2G16370.1] | -
ATP:dTMP phosphotransferase | ATP + H+ + dTMP ⇌ ADP + dTDP | cytosol_0 | 2.7.4.12, 2.7.4.13, 2.7.4.9 | ZEU1 [AT5G59440.3] | -
dTDP phosphohydrolase | H2O + dTDP → Phosphate + 2 H+ + dTMP | cytosol_0 | 3.6.1.5, 3.6.1.6 | APY2 [AT5G18280.2] or APY1 [AT3G04080.1] | -
ATP dTDP phosphotransferase | ATP + dTDP ⇌ ADP + TTP | cytosol_0 | 2.7.4.6 | NDPK2 [AT5G63310.1] or NDPK3 [AT4G11010.1] or AT4G23895 [AT4G23895.1] or NDPK1 [AT4G09320.1] or AT4G23900 [AT4G23900.1] | -
dTTP nucleotidohydrolase | H2O + TTP → Phosphate + H+ + dTDP | cytosol_0 | 3.6.1.15, 3.6.1.39, 3.6.1.5 | APY2 [AT5G18280.2] or APY1 [AT3G04080.1] | -
Orotidine 5 phosphate diphosphate phospho alpha D ribosyl transferase | PRPP + Orotate → PPi + H+ + Orotidylic acid | cytosol_0 | 2.4.2.10 | AT3G54470 [AT3G54470.1] | -
orotidine 5 phosphate carboxy lyase UMP forming | H+ + Orotidylic acid → CO2 + UMP | cytosol_0 | 4.1.1.23 | AT3G54470 [AT3G54470.1] | -
(S)-Dihydroorotate amidohydrolase | H2O + S-Dihydroorotate ⇌ H+ + N-Carbamoyl-L-aspartate | cytosol_0 | 3.5.2.3 | PYR4 [AT4G22930.1] | -
ATP dTDP phosphotransferase d0 | ATP + dTDP ⇌ ADP + TTP | stroma_0 | 2.7.4.6 | NDPK2 [AT5G63310.1] or NDPK3 [AT4G11010.1] or AT4G23895 [AT4G23895.1] or NDPK1 [AT4G09320.1] or AT4G23900 [AT4G23900.1] | -
ATP dTDP phosphotransferase n0 | ATP + dTDP ⇌ ADP + TTP | nucleus_0 | 2.7.4.6 | NDPK2 [AT5G63310.1] or NDPK3 [AT4G11010.1] or AT4G23895 [AT4G23895.1] or NDPK1 [AT4G09320.1] or AT4G23900 [AT4G23900.1] | -
ATP dTDP phosphotransferase x0 | ATP + dTDP ⇌ ADP + TTP | peroxisome_0 | 2.7.4.6 | NDPK2 [AT5G63310.1] or NDPK3 [AT4G11010.1] or AT4G23895 [AT4G23895.1] or NDPK1 [AT4G09320.1] or AT4G23900 [AT4G23900.1] | -
ATP:dTMP phosphotransferase | ATP + H+ + dTMP ⇌ ADP + dTDP | mitochondria_0 | 2.7.4.12, 2.7.4.13, 2.7.4.9 | ZEU1 [AT5G59440.3] | -
ATP dTDP phosphotransferase m0 | ATP + dTDP ⇌ ADP + TTP | mitochondria_0 | 2.7.4.6 | NDPK2 [AT5G63310.1] or NDPK3 [AT4G11010.1] or AT4G23895 [AT4G23895.1] or NDPK1 [AT4G09320.1] or AT4G23900 [AT4G23900.1] | -
dTTP nucleotidohydrolase | H2O + TTP → Phosphate + H+ + dTDP | Golgi_0 | 3.6.1.15, 3.6.1.39, 3.6.1.5 | APY2 [AT5G18280.2] or APY1 [AT3G04080.1] | -
dTDP phosphohydrolase g0 | H2O + dTDP → Phosphate + 2 H+ + dTMP | Golgi_0 | 3.6.1.5, 3.6.1.6 | APY2 [AT5G18280.2] or APY1 [AT3G04080.1] | -
5,6-Dihydrouracil amidohydrolase | H2O + Hydrouracil → H+ + 3-Ureidopropanoate | cytosol_0 | 3.5.2.2 | PYD2 [AT5G12200.1] | -
N-Carbamoyl-beta-alanine amidohydrolase | H2O + 2 H+ + 3-Ureidopropanoate → CO2 + NH3 + beta-Alanine | cytosol_0 | 3.5.1.6 | BETA-UP [AT5G64370.1] | -
5,6-Dihydrouracil amidohydrolase | H2O + Hydrouracil → H+ + 3-Ureidopropanoate | endoplasmic_Reticulum_0 | 3.5.2.2 | PYD2 [AT5G12200.1] | -
ATP dCDP phosphotransferase | ATP + dCDP ⇌ ADP + dCTP | cytosol_0 | 2.7.4.6 | NDPK2 [AT5G63310.1] or NDPK3 [AT4G11010.1] or AT4G23895 [AT4G23895.1] or NDPK1 [AT4G09320.1] or AT4G23900 [AT4G23900.1] | -
ATP dCDP phosphotransferase d0 | ATP + dCDP ⇌ ADP + dCTP | stroma_0 | 2.7.4.6 | NDPK2 [AT5G63310.1] or NDPK3 [AT4G11010.1] or AT4G23895 [AT4G23895.1] or NDPK1 [AT4G09320.1] or AT4G23900 [AT4G23900.1] | -
ATP dCDP phosphotransferase m0 | ATP + dCDP ⇌ ADP + dCTP | mitochondria_0 | 2.7.4.6 | NDPK2 [AT5G63310.1] or NDPK3 [AT4G11010.1] or AT4G23895 [AT4G23895.1] or NDPK1 [AT4G09320.1] or AT4G23900 [AT4G23900.1] | -
ATP dCDP phosphotransferase n0 | ATP + dCDP ⇌ ADP + dCTP | nucleus_0 | 2.7.4.6 | NDPK2 [AT5G63310.1] or NDPK3 [AT4G11010.1] or AT4G23895 [AT4G23895.1] or NDPK1 [AT4G09320.1] or AT4G23900 [AT4G23900.1] | -
ATP dCDP phosphotransferase x0 | ATP + dCDP ⇌ ADP + dCTP | peroxisome_0 | 2.7.4.6 | NDPK2 [AT5G63310.1] or NDPK3 [AT4G11010.1] or AT4G23895 [AT4G23895.1] or NDPK1 [AT4G09320.1] or AT4G23900 [AT4G23900.1] | -
ATP dUDP phosphotransferase | ATP + dUDP ⇌ ADP + dUTP | cytosol_0 | 2.7.4.6 | NDPK2 [AT5G63310.1] or NDPK3 [AT4G11010.1] or AT4G23895 [AT4G23895.1] or NDPK1 [AT4G09320.1] or AT4G23900 [AT4G23900.1] | -
dUTP nucleotidohydrolase | H2O + dUTP → PPi + 2 H+ + dUMP | cytosol_0 | 3.6.1.19, 3.6.1.23 | DUT1 [AT3G46940.1] | -
ATP dUDP phosphotransferase d0 | ATP + dUDP ⇌ ADP + dUTP | stroma_0 | 2.7.4.6 | NDPK2 [AT5G63310.1] or NDPK3 [AT4G11010.1] or AT4G23895 [AT4G23895.1] or NDPK1 [AT4G09320.1] or AT4G23900 [AT4G23900.1] | -
ATP dUDP phosphotransferase m0 | ATP + dUDP ⇌ ADP + dUTP | mitochondria_0 | 2.7.4.6 | NDPK2 [AT5G63310.1] or NDPK3 [AT4G11010.1] or AT4G23895 [AT4G23895.1] or NDPK1 [AT4G09320.1] or AT4G23900 [AT4G23900.1] | -
ATP dUDP phosphotransferase n0 | ATP + dUDP ⇌ ADP + dUTP | nucleus_0 | 2.7.4.6 | NDPK2 [AT5G63310.1] or NDPK3 [AT4G11010.1] or AT4G23895 [AT4G23895.1] or NDPK1 [AT4G09320.1] or AT4G23900 [AT4G23900.1] | -
ATP dUDP phosphotransferase x0 | ATP + dUDP ⇌ ADP + dUTP | peroxisome_0 | 2.7.4.6 | NDPK2 [AT5G63310.1] or NDPK3 [AT4G11010.1] or AT4G23895 [AT4G23895.1] or NDPK1 [AT4G09320.1] or AT4G23900 [AT4G23900.1] | -

Subsystem: Pyrimidine metabolism